factor 430 biosynthesis in [Clostridium] innocuum
Subsystem of I46 (AGStecher/OMM12-Resource), a genome-scale metabolic model of [Clostridium] innocuum. It holds 3 reactions and 1 gene.

1. S-Adenosyl-L-methionine:uroporphyrin-III C-methyltransferase, EC 2.1.1.107
   2 S-Adenosyl-L-methionine + UroporphyrinogenIII <=> H+ + 2 S-Adenosyl-homocysteine + Precorrin 2  (cytosol)
   Genes: QQR26633_1

2. S-adenosyl-L-methionine:uroporphyrinogen-III C-methyltransferase, EC 2.1.1.107
   S-Adenosyl-L-methionine + UroporphyrinogenIII <=> H+ + S-Adenosyl-homocysteine + Precorrin 1  (cytosol)
   Genes: QQR26633_1

3. S-adenosyl-L-methionine:precorrin-1 C-methyltransferase, EC 2.1.1.107
   S-Adenosyl-L-methionine + Precorrin 1 <=> S-Adenosyl-homocysteine + Precorrin 2  (cytosol)
   Genes: QQR26633_1